A KEGG organism pathway
Organism: Campylobacter lari RM16701 (Prokaryotes > Bacteria > Campylobacterota > Campylobacter)
Genes are placed on KEGG's reference pathway by orthology. The organism may not use every step.

[Reaction sequence 1 (genes listed for only part of it)]
1) Acetyl-CoA <=> Malonyl-CoA. ATP + Acetyl-CoA + HCO3- <=> ADP + Orthophosphate + Malonyl-CoA (R00742, EC 6.4.1.2). Catalysed by acetyl-CoA carboxylase, biotin carboxylase subunit: accC (UPTC16701_1278); acetyl-CoA carboxylase carboxyl transferase subunit alpha: accA (UPTC16701_0295); acetyl-CoA carboxylase carboxyl transferase subunit beta: accD (UPTC16701_0220); acetyl-CoA carboxylase biotin carboxyl carrier protein: accB (UPTC16701_1279).
2) Malonyl-CoA => Malonyl-[acyl-carrier protein]. Malonyl-CoA + Acyl-carrier protein <=> CoA + Malonyl-[acyl-carrier protein] (R01626, EC 2.3.1.39). Catalysed by [acyl-carrier-protein] S-malonyltransferase: fabD (UPTC16701_0210).
3) From the substrate of step 1: Acetyl-CoA => Acetyl-[acyl-carrier protein]. Reaction R01624. No gene is listed for this step.
4) Acetyl-[acyl-carrier protein] + Malonyl-[acyl-carrier protein] => Acetoacetyl-[acp]. Acetyl-[acyl-carrier protein] + Malonyl-[acyl-carrier protein] <=> Acetoacetyl-[acp] + CO2 + Acyl-carrier protein (R04355, EC 2.3.1.179). Catalysed by 3-oxoacyl-[acyl-carrier-protein] synthase II: fabF (UPTC16701_0294).
* Alternative to steps 3-4: Acetyl-CoA + Malonyl-[acyl-carrier protein] => Acetoacetyl-[acp]. Acetyl-CoA + Malonyl-[acyl-carrier protein] <=> Acetoacetyl-[acp] + CoA + CO2 (R10707, EC 2.3.1.180). Catalysed by 3-oxoacyl-[acyl-carrier-protein] synthase III: UPTC16701_1288, fabH (UPTC16701_1308).

[Further reactions]
* Acetoacetyl-[acp] <=> (3R)-3-Hydroxybutanoyl-[acyl-carrier protein]. (3R)-3-Hydroxybutanoyl-[acyl-carrier protein] + NADP+ <=> Acetoacetyl-[acp] + NADPH + H+ (R04533, EC 1.1.1.100). Catalysed by 3-oxoacyl-[acyl-carrier protein] reductase: fabG (UPTC16701_0276).
* (3R)-3-Hydroxybutanoyl-[acyl-carrier protein] <=> But-2-enoyl-[acyl-carrier protein]. (3R)-3-Hydroxybutanoyl-[acyl-carrier protein] <=> But-2-enoyl-[acyl-carrier protein] + H2O (R04428, EC 4.2.1.59). Catalysed by 3-hydroxyacyl-[acyl-carrier-protein] dehydratase: fabZ (UPTC16701_1371).
* Butyryl-[acp] + Malonyl-[acyl-carrier protein] => 3-Oxohexanoyl-[acp]. Butyryl-[acp] + Malonyl-[acyl-carrier protein] <=> 3-Oxohexanoyl-[acp] + CO2 + Acyl-carrier protein (R04952, EC 2.3.1.179). Catalysed by 3-oxoacyl-[acyl-carrier-protein] synthase II: fabF.
* 3-Oxohexanoyl-[acp] <=> (3R)-3-Hydroxyhexanoyl-[acyl-carrier protein]. (3R)-3-Hydroxyhexanoyl-[acyl-carrier protein] + NADP+ <=> 3-Oxohexanoyl-[acp] + NADPH + H+ (R04953, EC 1.1.1.100). Catalysed by 3-oxoacyl-[acyl-carrier protein] reductase: fabG.
* (3R)-3-Hydroxyhexanoyl-[acyl-carrier protein] <=> trans-Hex-2-enoyl-[acp]. (3R)-3-Hydroxyhexanoyl-[acyl-carrier protein] <=> trans-Hex-2-enoyl-[acp] + H2O (R04954, EC 4.2.1.59). Catalysed by 3-hydroxyacyl-[acyl-carrier-protein] dehydratase: fabZ.
* Hexanoyl-[acp] + Malonyl-[acyl-carrier protein] => 3-Oxooctanoyl-[acp]. Hexanoyl-[acp] + Malonyl-[acyl-carrier protein] <=> 3-Oxooctanoyl-[acp] + CO2 + Acyl-carrier protein (R04957, EC 2.3.1.179). Catalysed by 3-oxoacyl-[acyl-carrier-protein] synthase II: fabF.
* 3-Oxooctanoyl-[acp] <=> (3R)-3-Hydroxyoctanoyl-[acyl-carrier protein]. (3R)-3-Hydroxyoctanoyl-[acyl-carrier protein] + NADP+ <=> 3-Oxooctanoyl-[acp] + NADPH + H+ (R04536, EC 1.1.1.100). Catalysed by 3-oxoacyl-[acyl-carrier protein] reductase: fabG.
* (3R)-3-Hydroxyoctanoyl-[acyl-carrier protein] <=> trans-Oct-2-enoyl-[acp]. (3R)-3-Hydroxyoctanoyl-[acyl-carrier protein] <=> trans-Oct-2-enoyl-[acp] + H2O (R04537, EC 4.2.1.59). Catalysed by 3-hydroxyacyl-[acyl-carrier-protein] dehydratase: fabZ.
* Octanoyl-[acp] + Malonyl-[acyl-carrier protein] => 3-Oxodecanoyl-[acp]. Octanoyl-[acp] + Malonyl-[acyl-carrier protein] <=> 3-Oxodecanoyl-[acp] + CO2 + Acyl-carrier protein (R04960, EC 2.3.1.179). Catalysed by 3-oxoacyl-[acyl-carrier-protein] synthase II: fabF.
* 3-Oxodecanoyl-[acp] <=> (3R)-3-Hydroxydecanoyl-[acyl-carrier protein]. (3R)-3-Hydroxydecanoyl-[acyl-carrier protein] + NADP+ <=> 3-Oxodecanoyl-[acp] + NADPH (R04534, EC 1.1.1.100). Catalysed by 3-oxoacyl-[acyl-carrier protein] reductase: fabG.
* (3R)-3-Hydroxydecanoyl-[acyl-carrier protein] <=> trans-Dec-2-enoyl-[acp]. (3R)-3-Hydroxydecanoyl-[acyl-carrier protein] <=> trans-Dec-2-enoyl-[acp] + H2O (R04535, EC 4.2.1.59). Catalysed by 3-hydroxyacyl-[acyl-carrier-protein] dehydratase: fabZ.
* Decanoyl-[acp] + Malonyl-[acyl-carrier protein] => 3-Oxododecanoyl-[acp]. Decanoyl-[acp] + Malonyl-[acyl-carrier protein] <=> 3-Oxododecanoyl-[acp] + CO2 + Acyl-carrier protein (R04963, EC 2.3.1.179). Catalysed by 3-oxoacyl-[acyl-carrier-protein] synthase II: fabF.
* 3-Oxododecanoyl-[acp] <=> (3R)-3-Hydroxydodecanoyl-[acyl-carrier protein]. (3R)-3-Hydroxydodecanoyl-[acyl-carrier protein] + NADP+ <=> 3-Oxododecanoyl-[acp] + NADPH + H+ (R04964, EC 1.1.1.100). Catalysed by 3-oxoacyl-[acyl-carrier protein] reductase: fabG.
* (3R)-3-Hydroxydodecanoyl-[acyl-carrier protein] <=> trans-Dodec-2-enoyl-[acp]. (3R)-3-Hydroxydodecanoyl-[acyl-carrier protein] <=> trans-Dodec-2-enoyl-[acp] + H2O (R04965, EC 4.2.1.59). Catalysed by 3-hydroxyacyl-[acyl-carrier-protein] dehydratase: fabZ.
* Dodecanoyl-[acyl-carrier protein] + Malonyl-[acyl-carrier protein] => 3-Oxotetradecanoyl-[acp]. Dodecanoyl-[acyl-carrier protein] + Malonyl-[acyl-carrier protein] <=> 3-Oxotetradecanoyl-[acp] + CO2 + Acyl-carrier protein (R04726, EC 2.3.1.179). Catalysed by 3-oxoacyl-[acyl-carrier-protein] synthase II: fabF.
* 3-Oxotetradecanoyl-[acp] <=> (3R)-3-Hydroxytetradecanoyl-[acyl-carrier protein]. (3R)-3-Hydroxytetradecanoyl-[acyl-carrier protein] + NADP+ <=> 3-Oxotetradecanoyl-[acp] + NADPH + H+ (R04566, EC 1.1.1.100). Catalysed by 3-oxoacyl-[acyl-carrier protein] reductase: fabG.
* (3R)-3-Hydroxytetradecanoyl-[acyl-carrier protein] <=> trans-Tetradec-2-enoyl-[acp]. (3R)-3-Hydroxytetradecanoyl-[acyl-carrier protein] <=> trans-Tetradec-2-enoyl-[acp] + H2O (R04568, EC 4.2.1.59). Catalysed by 3-hydroxyacyl-[acyl-carrier-protein] dehydratase: fabZ.
* Tetradecanoyl-[acp] + Malonyl-[acyl-carrier protein] => 3-Oxohexadecanoyl-[acp]. Tetradecanoyl-[acp] + Malonyl-[acyl-carrier protein] <=> 3-Oxohexadecanoyl-[acp] + CO2 + Acyl-carrier protein (R04968, EC 2.3.1.179). Catalysed by 3-oxoacyl-[acyl-carrier-protein] synthase II: fabF.
* 3-Oxohexadecanoyl-[acp] <=> (3R)-3-Hydroxypalmitoyl-[acyl-carrier protein]. (3R)-3-Hydroxypalmitoyl-[acyl-carrier protein] + NADP+ <=> 3-Oxohexadecanoyl-[acp] + NADPH + H+ (R04543, EC 1.1.1.100). Catalysed by 3-oxoacyl-[acyl-carrier protein] reductase: fabG.
* (3R)-3-Hydroxypalmitoyl-[acyl-carrier protein] <=> trans-Hexadec-2-enoyl-[acp]. (3R)-3-Hydroxypalmitoyl-[acyl-carrier protein] <=> trans-Hexadec-2-enoyl-[acp] + H2O (R04544, EC 4.2.1.59). Catalysed by 3-hydroxyacyl-[acyl-carrier-protein] dehydratase: fabZ.
* Acyl-[acyl-carrier protein] + Malonyl-[acyl-carrier protein] => 3-Oxoacyl-[acyl-carrier protein]. Acyl-[acyl-carrier protein] + Malonyl-[acyl-carrier protein] <=> 3-Oxoacyl-[acyl-carrier protein] + CO2 + Acyl-carrier protein (R02768, EC 2.3.1.179). Catalysed by 3-oxoacyl-[acyl-carrier-protein] synthase II: fabF.
* 3-Oxoacyl-[acyl-carrier protein] <=> (3R)-3-Hydroxyacyl-[acyl-carrier protein]. (3R)-3-Hydroxyacyl-[acyl-carrier protein] + NADP+ <=> 3-Oxoacyl-[acyl-carrier protein] + NADPH + H+ (R02767, EC 1.1.1.100). Catalysed by 3-oxoacyl-[acyl-carrier protein] reductase: fabG.
* (3R)-3-Hydroxyacyl-[acyl-carrier protein] <=> trans-2,3-Dehydroacyl-[acyl-carrier protein]. (3R)-3-Hydroxyacyl-[acyl-carrier protein] <=> trans-2,3-Dehydroacyl-[acyl-carrier protein] + H2O (R10208, EC 4.2.1.59). Catalysed by 3-hydroxyacyl-[acyl-carrier-protein] dehydratase: fabZ.
* Hexadecanoyl-[acp] + Malonyl-[acyl-carrier protein] => 3-Oxostearoyl-[acp]. Hexadecanoyl-[acp] + Malonyl-[acyl-carrier protein] <=> 3-Oxostearoyl-[acp] + Acyl-carrier protein + CO2 (R07762, EC 2.3.1.179). Catalysed by 3-oxoacyl-[acyl-carrier-protein] synthase II: fabF.
* 3-Oxostearoyl-[acp] <=> (3R)-3-Hydroxyoctadecanoyl-[acyl-carrier protein]. 3-Oxostearoyl-[acp] + NADPH + H+ <=> (3R)-3-Hydroxyoctadecanoyl-[acyl-carrier protein] + NADP+ (R07763, EC 1.1.1.100). Catalysed by 3-oxoacyl-[acyl-carrier protein] reductase: fabG.
* (3R)-3-Hydroxyoctadecanoyl-[acyl-carrier protein] <=> (2E)-Octadecenoyl-[acp]. (3R)-3-Hydroxyoctadecanoyl-[acyl-carrier protein] <=> (2E)-Octadecenoyl-[acp] + H2O (R07764, EC 2.3.1.-, 4.2.1.-). Catalysed by 3-hydroxyacyl-[acyl-carrier-protein] dehydratase: fabZ.

[Other genes on the map]
* acpP1 (UPTC16701_0293): acyl carrier protein [K02078]
* acpP2 (UPTC16701_1289): acyl carrier protein [K02078]

The pathway described above: Fatty acid biosynthesis - Campylobacter lari RM16701
KEGG pathway clr00061
Class: Metabolism > Lipid metabolism

[Modules complete in this genome]
* Fatty acid biosynthesis, initiation (M00082)
